long chain fatty acid ester synthesis (engineered) in an organism or community that the file does not name
Subsystem of 382_genome (pavan-kumar-s/community_modelling), a genome-scale metabolic model of an organism or community that the file does not name. It holds 34 reactions and 8 genes.

1. pyruvate:thiamin diphosphate acetaldehydetransferase (decarboxylating) (rxn00011_c0), EC 1.2.4.1
   H+ + Pyruvate + TPP → CO2 + 2-Hydroxyethyl-ThPP  (cytosol)
   Genes: (NODE_1_2417380_2415695 or NODE_1_3372496_3374217 or NODE_1_2510003_2511634 or NODE_1_3818263_3820041 or NODE_1_3200469_3198736) and NODE_1_3374223_3374711 and NODE_1_3413660_3416320
   KEGG R00014; MetaNetX MNXR102428

2. Butanoate:CoA ligase (AMP-forming) (rxn00873_c0), EC 6.2.1.3
   ATP + CoA + Butyrate → PPi + H+ + AMP + Butyryl-CoA  (cytosol)
   Genes: NODE_1_369356_367674
   KEGG R01176; MetaNetX MNXR106852

3. Palmitate:CoA ligase (AMP-forming) (rxn00947_c0), EC 6.2.1.3
   ATP + CoA + Palmitate → PPi + H+ + AMP + Palmitoyl-CoA  (cytosol)
   Genes: NODE_1_369356_367674
   KEGG R01280; MetaNetX MNXR99153

4. FACOAL140(ISO) (rxn05247_c0), EC 6.2.1.3
   ATP + CoA + fa1 → PPi + AMP + fa1coa  (cytosol)
   Genes: NODE_1_369356_367674

5. FACOAL150(anteiso) (rxn05248_c0), EC 6.2.1.3
   ATP + CoA + fa4 → PPi + AMP + fa4coa  (cytosol)
   Genes: NODE_1_369356_367674

6. FACOAL150(ISO) (rxn05249_c0), EC 6.2.1.3
   ATP + CoA + fa3 → PPi + AMP + fa3coa  (cytosol)
   Genes: NODE_1_369356_367674

7. FACOAL160(ISO) (rxn05250_c0), EC 6.2.1.3
   ATP + CoA + fa6 → PPi + AMP + fa6coa  (cytosol)
   Genes: NODE_1_369356_367674

8. FACOAL170(anteiso) (rxn05251_c0), EC 6.2.1.3
   ATP + CoA + fa12 → PPi + AMP + fa12coa  (cytosol)
   Genes: NODE_1_369356_367674

9. FACOAL170(ISO) (rxn05252_c0), EC 6.2.1.3
   ATP + CoA + fa11 → PPi + AMP + fa11coa  (cytosol)
   Genes: NODE_1_369356_367674

10. acyl-coenzyme A ligase (rxn05736_c0), EC 6.2.1.3
   ATP + CoA + Myristic acid → PPi + H+ + AMP + Myristoyl-CoA  (cytosol)
   Genes: NODE_1_369356_367674

11. fatty-acid-CoA ligase (decanoate transport via vectoral Co-A coupling) (rxn08448_c0), EC 6.2.1.3
   ATP [cytosol] + CoA [cytosol] + H+ [extracellular space] + Decanoate [extracellular space] → PPi [cytosol] + 2 H+ [cytosol] + AMP [cytosol] + Decanoyl-CoA [cytosol]
   Genes: NODE_1_369356_367674

12. fatty-acid-CoA ligase (dodecanoate transport via vectoral Co-A coupling) (rxn08449_c0), EC 6.2.1.3
   ATP [cytosol] + CoA [cytosol] + H+ [extracellular space] + ddca [extracellular space] → PPi [cytosol] + 2 H+ [cytosol] + AMP [cytosol] + Lauroyl-CoA [cytosol]
   Genes: NODE_1_369356_367674

13. fatty-acid-CoA ligase (tetradecanoate transport via vectoral Co-A coupling) (rxn08450_c0), EC 6.2.1.3
   ATP [cytosol] + CoA [cytosol] + H+ [extracellular space] + Myristic acid [extracellular space] → PPi [cytosol] + 2 H+ [cytosol] + AMP [cytosol] + Myristoyl-CoA [cytosol]
   Genes: NODE_1_369356_367674

14. fatty-acid-CoA ligase (tetradecenoate transport via vectoral Co-A coupling) (rxn08451_c0), EC 6.2.1.3
   ATP [cytosol] + CoA [cytosol] + H+ [extracellular space] + tetradecenoate [extracellular space] → PPi [cytosol] + H+ [cytosol] + AMP [cytosol] + Tetradecenoyl-CoA [cytosol]
   Genes: NODE_1_369356_367674

15. fatty-acid-CoA ligase (hexadecanoate transport via vectoral Co-A coupling) (rxn08452_c0), EC 6.2.1.3
   ATP [cytosol] + CoA [cytosol] + H+ [extracellular space] + Palmitate [extracellular space] → PPi [cytosol] + 2 H+ [cytosol] + AMP [cytosol] + Palmitoyl-CoA [cytosol]
   Genes: NODE_1_369356_367674

16. fatty-acid-CoA ligase (hexadecenoate transport via vectoral Co-A coupling) (rxn08453_c0), EC 6.2.1.3
   ATP [cytosol] + CoA [cytosol] + H+ [extracellular space] + hexadecenoate [extracellular space] → PPi [cytosol] + H+ [cytosol] + AMP [cytosol] + Hexadecenoyl-CoA [cytosol]
   Genes: NODE_1_369356_367674

17. fatty-acid-CoA ligase (octadecanoate transport via vectoral Co-A coupling) (rxn08454_c0), EC 6.2.1.3
   ATP [cytosol] + CoA [cytosol] + H+ [extracellular space] + ocdca [extracellular space] → PPi [cytosol] + 2 H+ [cytosol] + AMP [cytosol] + strcoa [cytosol]
   Genes: NODE_1_369356_367674

18. fatty-acid-CoA ligase (octadecenoate transport via vectoral Co-A coupling) (rxn08455_c0), EC 6.2.1.3
   ATP [cytosol] + CoA [cytosol] + H+ [extracellular space] + octadecenoate [extracellular space] → PPi [cytosol] + H+ [cytosol] + AMP [cytosol] + Octadecenoyl-CoA [cytosol]
   Genes: NODE_1_369356_367674

19. fatty-acid-CoA ligase (hexanoate transport via vectoral Co-A coupling) (rxn08456_c0), EC 6.2.1.3
   ATP [cytosol] + CoA [cytosol] + H+ [extracellular space] + Hexanoate [extracellular space] → PPi [cytosol] + 2 H+ [cytosol] + AMP [cytosol] + Hexanoyl-CoA [cytosol]
   Genes: NODE_1_369356_367674

20. fatty-acid-CoA ligase (octanoate transport via vectoral Co-A coupling) (rxn08457_c0), EC 6.2.1.3
   ATP [cytosol] + CoA [cytosol] + H+ [extracellular space] + octanoate [extracellular space] → PPi [cytosol] + 2 H+ [cytosol] + AMP [cytosol] + Octanoyl-CoA [cytosol]
   Genes: NODE_1_369356_367674

21. octanoyl-CoA ligase (rxn09444_c0), EC 6.2.1.3
   ATP + CoA + octanoate → PPi + H+ + AMP + Octanoyl-CoA  (cytosol)
   Genes: NODE_1_369356_367674
   MetaNetX MNXR99205

22. fatty-acid--CoA ligase (octadecynoate) (rxn09447_c0), EC 6.2.1.3
   ATP + CoA + octadecynoate → PPi + AMP + Octadecynoyl-CoA  (cytosol)
   Genes: NODE_1_369356_367674

23. acyl-coenzyme A ligase (rxn09449_c0), EC 6.2.1.3
   ATP + CoA + ocdca → PPi + H+ + AMP + strcoa  (cytosol)
   Genes: NODE_1_369356_367674
   MetaNetX MNXR99164

24. acyl-coenzyme A ligase (rxn09452_c0), EC 6.2.1.3
   ATP + CoA + ddca → PPi + H+ + AMP + Lauroyl-CoA  (cytosol)
   Genes: NODE_1_369356_367674
   MetaNetX MNXR120051

25. fatty-acid--CoA ligase (decanoate), peroxisomal (rxn09453_c0), EC 6.2.1.3
   ATP + CoA + Decanoate → PPi + H+ + AMP + Decanoyl-CoA  (cytosol)
   Genes: NODE_1_369356_367674
   MetaNetX MNXR118203

26. fatty-acid--CoA ligase (Iso-C16:1) (rxn10019_c0), EC 6.2.1.3
   ATP + CoA + Fatty acid (Iso-C16:1) ⇌ PPi + H+ + AMP + Iso-C16:1 CoA  (cytosol)
   Genes: NODE_1_369356_367674

27. fatty-acid--CoA ligase (anteiso-C17:1) (rxn10020_c0), EC 6.2.1.3
   ATP + CoA + Fatty acid (Anteiso-C17:1) ⇌ PPi + H+ + AMP + Anteiso-C17:1 CoA  (cytosol)
   Genes: NODE_1_369356_367674

28. fatty-acid--CoA ligase (Iso-C17:1) (rxn10021_c0), EC 6.2.1.3
   ATP + CoA + Fatty acid (Iso-C17:1) ⇌ PPi + H+ + AMP + Iso-C17:1 CoA  (cytosol)
   Genes: NODE_1_369356_367674

29. fatty-acid--CoA ligase (Iso-C14:0) (rxn10404_c0), EC 6.2.1.3
   ATP + CoA + fa1 → PPi + AMP + Iso-C14:0 CoA  (cytosol)
   Genes: NODE_1_369356_367674

30. fatty-acid--CoA ligase (anteiso-C15:0) (rxn10405_c0), EC 6.2.1.3
   ATP + CoA + fa4 → PPi + AMP + Anteiso-C15:0 CoA  (cytosol)
   Genes: NODE_1_369356_367674

31. fatty-acid--CoA ligase (Iso-C15:0) (rxn10406_c0), EC 6.2.1.3
   ATP + CoA + fa3 → PPi + AMP + Iso-C15:0 CoA  (cytosol)
   Genes: NODE_1_369356_367674

32. fatty-acid--CoA ligase (Iso-C16:0) (rxn10407_c0), EC 6.2.1.3
   ATP + CoA + fa6 → PPi + AMP + Iso-C16:0 CoA  (cytosol)
   Genes: NODE_1_369356_367674

33. fatty-acid--CoA ligase (Iso-C17:0) (rxn10409_c0), EC 6.2.1.3
   ATP + CoA + fa11 → PPi + AMP + Iso-C17:0 CoA  (cytosol)
   Genes: NODE_1_369356_367674

34. acyl coa transferase (c18:1(c9)) (rxn12282_c0), EC 6.2.1.3
   ATP + CoA + Oleate → PPi + H+ + AMP + cis-octadec-9-enoyl-coa  (cytosol)
   Genes: NODE_1_369356_367674
   MetaNetX MNXR122919